Organism: Drosophila melanogaster
Category: Metabolite Pathway / Metabolic

Summary
Phosphatidylcholines (PC) are a class of phospholipids that incorporate a phosphocholine headgroup into a diacylglycerol backbone. They are the most abundant phospholipid in eukaryotic cell membranes and has both structural and signalling roles. In eukaryotes, there exist two phosphatidylcholine biosynthesis pathways: the Kennedy pathway and the methylation pathway. The Kennedy pathway begins with the direct phosphorylation of free choline into phosphocholine followed by conversion into CDP-choline and subsequently phosphatidylcholine. It is the major synthesis route in animals. In the visualization, all enzymes that are dark green in colour are membrane-localized. The first reaction of the Kennedy pathway involves the cytosol-localized enzyme choline/ethanolamine kinase catalyzing the conversion of choline into phosphocholine. Second, choline-phosphate cytidylyltransferase, localized to the endoplasmic reticulum membrane, catalyzes the conversion of phosphocholine to CDP-choline. Last, choline/ethanolaminephosphotransferase catalyzes phosphatidylcholine biosynthesis from CDP-choline. A parallel Kennedy pathway forms phosphatidylethanolamine from ethanolamine. Phosphatidylethanolamines (PE) are a class of phospholipids that incorporate a phosphoric acid headgroup into a diacylglycerol backbone. They are the second most abundant phospholipid in eukaryotic cell membranes, and contrary to phosphatidylcholine, they are concentrated with phosphatidylserine in the cell membrane's inner leaflet. Phosphatidylethanolamine is also synthesized from phosphatidylserine at the mitochondrial inner membrane by phosphatidylserine decarboxylase. Phosphatidylserine, itself, is synthesized using a base-exchange reaction with phosphatidylcholine. This reaction is catalyzed by phosphatidylserine synthase which is located in the endoplasmic reticulum membrane.

Proteins
CG4825, isoform A (Pss, Q9VPD3); Ethanolamine kinase (eas, P54352); CG2201, isoform E (CG2201, Q2PDP3); Phosphatidylserine decarboxylase proenzyme, mitochondrial (Pisd, Q9VCE0); CTP:phosphocholine cytidylyltransferase 1, isoform A (Pcyt1, Q7K4C7); Phosphoethanolamine cytidylyltransferase, isoform D (Pect, Q86PD6); Bb in a boxcar, isoform B (bbc, A1Z9E0)

Metabolites
Adenosine diphosphate; Adenosine triphosphate; CDP-Choline; CDP-Ethanolamine; Carbon dioxide; Choline; Cytidine monophosphate; Cytidine triphosphate; DG(18:1(9Z)/18:3(9Z,12Z,15Z)/0:0); Ethanolamine; Hydrogen Ion; L-Serine; O-Phosphoethanolamine; PC(18:1(9Z)/18:3(9Z,12Z,15Z)); PE(18:1(9Z)/18:3(9Z,12Z,15Z)); PS(18:1(9Z)/18:3(9Z,12Z,15Z)); Phosphorylcholine; Pyrophosphate

Reactions
1. Ethanolamine + Adenosine triphosphate => Adenosine diphosphate + Hydrogen Ion + O-Phosphoethanolamine; catalyst: Ethanolamine kinase (eas)
2. Cytidine triphosphate + O-Phosphoethanolamine => CDP-Ethanolamine + Pyrophosphate; catalyst: Phosphoethanolamine cytidylyltransferase, isoform D (Pect); EC 2.7.7.14
3. CDP-Ethanolamine + DG(18:1(9Z)/18:3(9Z,12Z,15Z)/0:0) => Cytidine monophosphate + PE(18:1(9Z)/18:3(9Z,12Z,15Z)); catalyst: Bb in a boxcar, isoform B (bbc)
4. Transport: PE(18:1(9Z)/18:3(9Z,12Z,15Z)) [Endoplasmic Reticulum Membrane] => PE(18:1(9Z)/18:3(9Z,12Z,15Z)) [Mitochondrial Inner Membrane]
5. Transport: PS(18:1(9Z)/18:3(9Z,12Z,15Z)) [Endoplasmic Reticulum Membrane] => PS(18:1(9Z)/18:3(9Z,12Z,15Z)) [Mitochondrial Inner Membrane]
6. PS(18:1(9Z)/18:3(9Z,12Z,15Z)) => PE(18:1(9Z)/18:3(9Z,12Z,15Z)) + Carbon dioxide; catalyst: Phosphatidylserine decarboxylase proenzyme, mitochondrial (Pisd)
7. Choline + Adenosine triphosphate => Adenosine diphosphate + Phosphorylcholine; catalyst: CG2201, isoform E (CG2201)
8. Cytidine triphosphate + Phosphorylcholine => CDP-Choline + Pyrophosphate; catalyst: CTP:phosphocholine cytidylyltransferase 1, isoform A (Pcyt1); EC 2.7.7.15
9. CDP-Choline + DG(18:1(9Z)/18:3(9Z,12Z,15Z)/0:0) => Cytidine monophosphate + Hydrogen Ion + PC(18:1(9Z)/18:3(9Z,12Z,15Z)); catalyst: Bb in a boxcar, isoform B (bbc)
10. PC(18:1(9Z)/18:3(9Z,12Z,15Z)) + L-Serine => Choline + PS(18:1(9Z)/18:3(9Z,12Z,15Z)); catalyst: CG4825, isoform A (Pss); EC 2.7.8.-

References
PMID 21676256, PMID 10731132, PMID 12537568, PMID 12537572, PMID 7923374

Pathway: Phosphatidylcholine/Phosphatidylethanolamine Biosynthesis PC(18:1(9Z)/18:3(9Z,12Z,15Z)) | PE(18:1(9Z)/18:3(9Z,12Z,15Z)) (SMP0100331, PW101359)